A KEGG organism pathway
Organism: Apostichopus japonicus (Japanese sea cucumber) (Eukaryotes > Animals > other Deuterostomes > Echinoderms)
Derived from the reference map by orthology, which does not show that the pathway is active here.
Only part of this genome's gene assignments is listed here. (part 4 of 11)

[Reaction sequence 45]
Step 2: 1-Acyl-sn-glycerol 3-phosphate <=> Phosphatidate. Phosphatidate + CoA <=> 1-Acyl-sn-glycerol 3-phosphate + Acyl-CoA (R02241, EC 2.3.1.51). Catalysed by lysophosphatidate acyltransferase: 139963517, 139964177; lysocardiolipin and lysophospholipid acyltransferase: 139970723, 139970728; lysophospholipid acyltransferase 1/2: 139985191; lysophosphatidic acid acyltransferase / lysophosphatidylinositol acyltransferase: 139963097; lysophosphatidiate acyltransferase: 139973064.
Step 3: Phosphatidate <=> 1,2-Diacyl-sn-glycerol. Phosphatidate + H2O <=> 1,2-Diacyl-sn-glycerol + Orthophosphate (R02239, EC 3.1.3.4). Catalysed by phospholipid phosphatase: 139980693, 139980762; phosphatidate phosphatase LPIN: 139984220.
Step 4: 1,2-Diacyl-sn-glycerol <=> Triacylglycerol. Triacylglycerol + CoA <=> 1,2-Diacyl-sn-glycerol + Acyl-CoA (R02251, EC 2.3.1.20). Catalysed by diacylglycerol O-acyltransferase 1: 139965273.

[Reaction sequence 46]
Step 1: D-Fructose 6-phosphate <=> D-Glucosamine 6-phosphate. L-Glutamine + D-Fructose 6-phosphate <=> L-Glutamate + D-Glucosamine 6-phosphate (R00768, EC 2.6.1.16). Catalysed by glutamine---fructose-6-phosphate transaminase (isomerizing): 139968692.
Step 2: D-Glucosamine 6-phosphate <=> N-Acetyl-D-glucosamine 6-phosphate. Acetyl-CoA + D-Glucosamine 6-phosphate <=> CoA + N-Acetyl-D-glucosamine 6-phosphate (R02058, EC 2.3.1.4). Catalysed by glucosamine-phosphate N-acetyltransferase: 139971668.
Step 3: N-Acetyl-D-glucosamine 6-phosphate <=> N-Acetyl-alpha-D-glucosamine 1-phosphate (R08193, EC 5.4.2.3). Catalysed by phosphoacetylglucosamine mutase: 139967521.
Step 4: N-Acetyl-alpha-D-glucosamine 1-phosphate <=> UDP-N-acetyl-alpha-D-glucosamine. UTP + N-Acetyl-alpha-D-glucosamine 1-phosphate <=> Diphosphate + UDP-N-acetyl-alpha-D-glucosamine (R00416, EC 2.7.7.23). Catalysed by UDP-N-acetylglucosamine/UDP-N-acetylgalactosamine diphosphorylase: 139983839.

[Reaction sequence 47]
Step 1: L-Ornithine <=> L-Glutamate 5-semialdehyde. L-Ornithine + 2-Oxoglutarate <=> L-Glutamate 5-semialdehyde + L-Glutamate (R00667, EC 2.6.1.13). Catalysed by ornithine--oxo-acid transaminase: 139967502.
Step 2: L-Glutamate 5-semialdehyde <=> (S)-1-Pyrroline-5-carboxylate. L-Glutamate 5-semialdehyde <=> (S)-1-Pyrroline-5-carboxylate + H2O (R03314). Non-enzymatic.
Step 3: (S)-1-Pyrroline-5-carboxylate <=> L-Proline. L-Proline + NAD+ <=> (S)-1-Pyrroline-5-carboxylate + NADH + H+ (R01248, EC 1.5.1.2). Catalysed by pyrroline-5-carboxylate reductase: 139984562, 139984654. Alternatively: L-Proline + NADP+ <=> (S)-1-Pyrroline-5-carboxylate + NADPH + H+ (R01251, EC 1.5.1.2). Catalysed by pyrroline-5-carboxylate reductase: 139984562, 139984654.
Step 4: L-Proline <=> (S)-1-Pyrroline-5-carboxylate. L-Proline + Quinone <=> (S)-1-Pyrroline-5-carboxylate + Hydroquinone (R01253, EC 1.5.5.2). Catalysed by proline dehydrogenase: 139981161, 139981358.

[Reaction sequence 48]
Step 1: C22970 <=> C22971. C22970 + H2O <=> C22971 + Hexadecanoic acid (R13398, EC 3.-.-.-). Catalysed by GPI inositol-deacylase: 139959709.
Step 2: C22971 <=> C22963. C22971 + H2O <=> C22963 + Ethanolamine phosphate (R13399, EC 3.1.-.-). Catalysed by ethanolamine phosphate phosphodiesterase: 139965337.
Step 3: C22963 <=> C22964. C22963 + H2O <=> C22964 + Unsaturated fatty acid (R13394, EC 3.1.1.-). Catalysed by post-GPI attachment to proteins factor 3: 139958779.
Step 4: C22964 <=> C22965. C22964 + Stearoyl-CoA <=> C22965 + CoA (R13396, EC 2.3.1.-). Catalysed by post-GPI attachment to proteins factor 2: 139979798.

[Reaction sequence 49]
Step 1: 3-Phospho-D-glycerate <=> 3-Phosphonooxypyruvate. 3-Phospho-D-glycerate + NAD+ <=> 3-Phosphonooxypyruvate + NADH + H+ (R01513, EC 1.1.1.95). Catalysed by D-3-phosphoglycerate dehydrogenase / 2-oxoglutarate reductase: 139959042.
Step 2: 3-Phosphonooxypyruvate <=> O-Phospho-L-serine. O-Phospho-L-serine + 2-Oxoglutarate <=> 3-Phosphonooxypyruvate + L-Glutamate (R04173, EC 2.6.1.52). Catalysed by phosphoserine aminotransferase: 139966612.
Step 3: O-Phospho-L-serine <=> L-Serine. O-Phospho-L-serine + H2O <=> L-Serine + Orthophosphate (R00582, EC 3.1.3.3). Catalysed by phosphoserine phosphatase: 139981614.

[Reaction sequence 50]
Step 1: L-Glutamate <=> 4-Aminobutanoate. L-Glutamate <=> 4-Aminobutanoate + CO2 (R00261, EC 4.1.1.15). Catalysed by glutamate decarboxylase: 139966951.
Step 2: 4-Aminobutanoate <=> Succinate semialdehyde. 4-Aminobutanoate + 2-Oxoglutarate <=> Succinate semialdehyde + L-Glutamate (R01648, EC 2.6.1.19). Catalysed by 4-aminobutyrate aminotransferase / (S)-3-amino-2-methylpropionate transaminase: 139959423.
Step 3: Succinate semialdehyde <=> Succinate. Succinate semialdehyde + NAD+ + H2O <=> Succinate + NADH + H+ (R00713, EC 1.2.1.24). Catalysed by succinate-semialdehyde dehydrogenase: 139961632, 139962019.

[Reaction sequence 51]
Step 1: Dimethylallyl diphosphate + Isopentenyl diphosphate <=> Geranyl diphosphate. Dimethylallyl diphosphate + Isopentenyl diphosphate <=> Diphosphate + Geranyl diphosphate (R01658, EC 2.5.1.1). Catalysed by farnesyl diphosphate synthase: 139983144; geranylgeranyl diphosphate synthase, type III: 139969222.
Step 2: Geranyl diphosphate + Isopentenyl diphosphate <=> trans,trans-Farnesyl diphosphate. Geranyl diphosphate + Isopentenyl diphosphate <=> Diphosphate + trans,trans-Farnesyl diphosphate (R02003, EC 2.5.1.10). Catalysed by farnesyl diphosphate synthase: 139983144; geranylgeranyl diphosphate synthase, type III: 139969222.
Step 3: trans,trans-Farnesyl diphosphate + Isopentenyl diphosphate <=> Geranylgeranyl diphosphate. trans,trans-Farnesyl diphosphate + Isopentenyl diphosphate <=> Diphosphate + Geranylgeranyl diphosphate (R02061, EC 2.5.1.29). Catalysed by geranylgeranyl diphosphate synthase, type III: 139969222.

[Reaction sequence 52]
Step 1: (Gal)2 (GlcA)1 (Xyl)1 (Ser)1 <=> (Gal)2 (GalNAc)1 (GlcA)1 (Xyl)1 (Ser)1. UDP-N-acetyl-D-galactosamine + G00157 <=> UDP + G00158 (R05929, EC 2.4.1.174). Catalysed by chondroitin sulfate N-acetylgalactosaminyltransferase 1/2: 139969172.
Step 2: (Gal)2 (GalNAc)1 (GlcA)1 (Xyl)1 (Ser)1 <=> (Gal)2 (GalNAc)1 (GlcA)2 (Xyl)1 (Ser)1. UDP-D-glucuronate + G00158 <=> UDP + G00159 (R05931, EC 2.4.1.226). Catalysed by chondroitin polymerizing factor: 139959025; chondroitin sulfate synthase: 139978177, 139978501.
Step 3: (Gal)2 (GalNAc)1 (GlcA)2 (Xyl)1 (Ser)1 <=> (Gal)2 (GalNAc)2 (GlcA)2 (Xyl)1 (Ser)1. UDP-N-acetyl-D-galactosamine + G00159 <=> UDP + G00160 (R05932, EC 2.4.1.175). Catalysed by chondroitin polymerizing factor: 139959025; chondroitin sulfate synthase: 139978177, 139978501.

[Reaction sequence 53]
Step 1: (Gal)2 (GlcA)1 (Xyl)1 (Ser)1 <=> (Gal)2 (GlcA)1 (GlcNAc)1 (Xyl)1 (Ser)1. UDP-N-acetyl-D-glucosamine + G00157 <=> UDP + G00162 (R05930, EC 2.4.1.223). Catalysed by alpha-1,4-N-acetylglucosaminyltransferase EXTL3: 139984914.
Step 2: (Gal)2 (GlcA)1 (GlcNAc)1 (Xyl)1 (Ser)1 <=> (Gal)2 (GlcA)2 (GlcNAc)1 (Xyl)1 (Ser)1. UDP-D-glucuronate + G00162 <=> UDP + G00163 (R05935, EC 2.4.1.225). Catalysed by glucuronyl/N-acetylglucosaminyl transferase EXT1: 139984385; glucuronyl/N-acetylglucosaminyl transferase EXT2: 139961454.
Step 3: (Gal)2 (GlcA)2 (GlcNAc)1 (Xyl)1 (Ser)1 <=> (Gal)2 (GlcA)2 (GlcNAc)2 (Xyl)1 (Ser)1. UDP-N-acetyl-D-glucosamine + G00163 <=> UDP + G00164 (R05936, EC 2.4.1.224). Catalysed by alpha-1,4-N-acetylglucosaminyltransferase EXTL3: 139984914.

[Reaction sequence 54]
Step 1: L-Arginine <=> Guanidinoacetate. L-Arginine + Glycine <=> L-Ornithine + Guanidinoacetate (R00565, EC 2.1.4.1). Catalysed by glycine amidinotransferase: 139971198.
Step 2: Guanidinoacetate <=> Creatine. S-Adenosyl-L-methionine + Guanidinoacetate <=> S-Adenosyl-L-homocysteine + Creatine (R01883, EC 2.1.1.2). Catalysed by guanidinoacetate N-methyltransferase: 139967044.
Step 3: Creatine <=> Phosphocreatine. ATP + Creatine <=> ADP + Phosphocreatine (R01881, EC 2.7.3.2). Catalysed by creatine kinase: 139966348, 139971601, 139971723.
Step 4: Phosphocreatine <=> Creatinine. Phosphocreatine <=> Creatinine + Orthophosphate (R07420). Non-enzymatic.

[Reaction sequence 55]
Step 1: L-Glutamate <=> L-Glutamyl 5-phosphate. ATP + L-Glutamate <=> ADP + L-Glutamyl 5-phosphate (R00239, EC 2.7.2.11). Catalysed by delta-1-pyrroline-5-carboxylate synthetase: 139967562.
Step 2: L-Glutamyl 5-phosphate <=> L-Glutamate 5-semialdehyde. L-Glutamate 5-semialdehyde + Orthophosphate + NADP+ <=> L-Glutamyl 5-phosphate + NADPH + H+ (R03313, EC 1.2.1.41). Catalysed by delta-1-pyrroline-5-carboxylate synthetase: 139967562.
Step 3: L-Glutamate 5-semialdehyde <=> (S)-1-Pyrroline-5-carboxylate. L-Glutamate 5-semialdehyde <=> (S)-1-Pyrroline-5-carboxylate + H2O (R03314). Non-enzymatic.
Step 4: (S)-1-Pyrroline-5-carboxylate <=> L-Proline. Reaction R01251 (139984562, 139984654), as in step 3 of reaction sequence 47.

[Reaction sequence 56]
Step 1: Triacylglycerol <=> 1,2-Diacyl-sn-glycerol. Triacylglycerol + H2O <=> 1,2-Diacyl-sn-glycerol + Fatty acid (R02250, EC 3.1.1.3). Catalysed by patatin-like phospholipase domain-containing protein 3: 139969790; pancreatic triacylglycerol lipase: 139956313, 139964357, 139967833, 139984319; pancreatic lipase-related protein 1: 139967535, 139967710, 139981612, 139984322; pancreatic lipase-related protein 2: 139956329, 139967711; gastric triacylglycerol lipase: 139965092.
Step 2: 1,2-Diacyl-sn-glycerol <=> 1-Acylglycerol. 1,2-Diacyl-sn-glycerol + H2O <=> 1-Acylglycerol + Fatty acid (R02687, EC 3.1.1.3). Catalysed by patatin-like phospholipase domain-containing protein 3: 139969790; pancreatic triacylglycerol lipase: 139956313, 139964357, 139967833, 139984319; pancreatic lipase-related protein 1: 139967535, 139967710, 139981612, 139984322; pancreatic lipase-related protein 2: 139956329, 139967711; gastric triacylglycerol lipase: 139965092.
Step 3: 1-Acylglycerol <=> Glycerol. 1-Acylglycerol + H2O <=> Glycerol + Fatty acid (R01351, EC 3.1.1.23). Catalysed by acylglycerol lipase: 139961550; abhydrolase domain-containing protein 16A: 139964248.

[Reaction sequence 57]
Step 1: Propanoyl-CoA <=> (S)-Methylmalonyl-CoA. ATP + Propanoyl-CoA + HCO3- <=> ADP + Orthophosphate + (S)-Methylmalonyl-CoA (R01859, EC 6.4.1.3). Catalysed by propionyl-CoA carboxylase alpha subunit: 139975343; propionyl-CoA carboxylase beta subunit: 139975112.
Step 2: (S)-Methylmalonyl-CoA <=> (R)-Methylmalonyl-CoA. (R)-Methylmalonyl-CoA <=> (S)-Methylmalonyl-CoA (R02765, EC 5.1.99.1). Catalysed by methylmalonyl-CoA/ethylmalonyl-CoA epimerase: 139978607.
Step 3: (R)-Methylmalonyl-CoA <=> Succinyl-CoA (R00833, EC 5.4.99.2). Catalysed by methylmalonyl-CoA mutase: 139958727.

[Reaction sequence 58]
Step 1: Choline <=> Betaine aldehyde. Choline + Acceptor <=> Betaine aldehyde + Reduced acceptor (R01025, EC 1.1.99.1). Catalysed by choline dehydrogenase: 139973115.
Step 2: Betaine aldehyde <=> Betaine. Betaine aldehyde + NAD+ + H2O <=> Betaine + NADH + 2 H+ (R02565, EC 1.2.1.8). Catalysed by aldehyde dehydrogenase family 7 member A1: 139978666. Alternatively: Betaine aldehyde + NADP+ + H2O <=> Betaine + NADPH + 2 H+ (R02566, EC 1.2.1.8). Catalysed by aldehyde dehydrogenase family 7 member A1: 139978666.

[Reaction sequence 59]
Step 1: Choline <=> Choline phosphate. ATP + Choline <=> ADP + Choline phosphate (R01021, EC 2.7.1.32). Catalysed by choline/ethanolamine kinase: 139969437.
Step 2: Choline phosphate <=> CDP-choline. CTP + Choline phosphate <=> Diphosphate + CDP-choline (R01890, EC 2.7.7.15). Catalysed by choline-phosphate cytidylyltransferase: 139975126.
Step 3: CDP-choline <=> Phosphatidylcholine. CDP-choline + 1,2-Diacyl-sn-glycerol <=> CMP + Phosphatidylcholine (R01321, EC 2.7.8.2). Catalysed by choline/ethanolamine phosphotransferase: 139969518.

[Reaction sequence 60]
Step 1: Phosphatidylethanolamine <=> Phosphatidyl-N-methylethanolamine. S-Adenosyl-L-methionine + Phosphatidylethanolamine <=> S-Adenosyl-L-homocysteine + Phosphatidyl-N-methylethanolamine (R02056, EC 2.1.1.17). Catalysed by phosphatidylethanolamine/phosphatidyl-N-methylethanolamine N-methyltransferase: 139966072.
Step 2: Phosphatidyl-N-methylethanolamine <=> Phosphatidyl-N-dimethylethanolamine. S-Adenosyl-L-methionine + Phosphatidyl-N-methylethanolamine <=> S-Adenosyl-L-homocysteine + Phosphatidyl-N-dimethylethanolamine (R03424, EC 2.1.1.71). Catalysed by phosphatidylethanolamine/phosphatidyl-N-methylethanolamine N-methyltransferase: 139966072.
Step 3: Phosphatidyl-N-dimethylethanolamine <=> Phosphatidylcholine. S-Adenosyl-L-methionine + Phosphatidyl-N-dimethylethanolamine <=> S-Adenosyl-L-homocysteine + Phosphatidylcholine (R01320, EC 2.1.1.71). Catalysed by phosphatidylethanolamine/phosphatidyl-N-methylethanolamine N-methyltransferase: 139966072.

[Reaction sequence 61]
Step 1: Ethanolamine <=> Ethanolamine phosphate. ATP + Ethanolamine <=> ADP + Ethanolamine phosphate (R01468, EC 2.7.1.82). Catalysed by ethanolamine kinase: 139975850; choline/ethanolamine kinase: 139969437.
Step 2: Ethanolamine phosphate <=> CDP-ethanolamine. CTP + Ethanolamine phosphate <=> Diphosphate + CDP-ethanolamine (R02038, EC 2.7.7.14). Catalysed by ethanolamine-phosphate cytidylyltransferase: 139959351.
Step 3: CDP-ethanolamine <=> Phosphatidylethanolamine. CDP-ethanolamine + 1,2-Diacyl-sn-glycerol <=> CMP + Phosphatidylethanolamine (R02057, EC 2.7.8.1). Catalysed by ethanolaminephosphotransferase: 139973894; choline/ethanolamine phosphotransferase: 139969518.

[Reaction sequence 62]
Step 1: Carbamoyl phosphate + L-Ornithine <=> L-Citrulline. Carbamoyl phosphate + L-Ornithine <=> Orthophosphate + L-Citrulline (R01398, EC 2.1.3.3). Catalysed by ornithine carbamoyltransferase: 139962669.
Step 2: L-Citrulline + L-Aspartate <=> N-(L-Arginino)succinate. ATP + L-Citrulline + L-Aspartate <=> AMP + Diphosphate + N-(L-Arginino)succinate (R01954, EC 6.3.4.5). Catalysed by argininosuccinate synthase: 139963470.
Step 3: N-(L-Arginino)succinate <=> L-Arginine + Fumarate. N-(L-Arginino)succinate <=> Fumarate + L-Arginine (R01086, EC 4.3.2.1). Catalysed by argininosuccinate lyase: 139981003.

[Reaction sequence 63 (genes listed for only part of it)]
Step 1: D-Glucose 1-phosphate <=> UDP-glucose. Reaction R00289 (139971905), as in step 1 of reaction sequence 19.
Step 2: UDP-glucose <=> Amylose. UDP-glucose + Amylose <=> UDP + Amylose (R00292, EC 2.4.1.11). Catalysed by glycogen synthase: 139969712; glycogenin: 139975165, 139980577.
Step 3: From the substrate of step 1: D-Glucose 1-phosphate <=> ADP-glucose. Reaction R00948.
Step 4: ADP-glucose <=> Amylose. Reaction R02421.
Step 5: Amylose <=> Starch (R02110, EC 2.4.1.18). Catalysed by 1,4-alpha-glucan branching enzyme: 139982791.

[Reaction sequence 64]
Step 1: Octanoyl-[acp] <=> [Glycine cleavage system H]-N6-octanoyl-L-lysine. Octanoyl-[acp] + Glycine cleavage system H <=> [Glycine cleavage system H]-N6-octanoyl-L-lysine + Acyl-carrier protein (R12428, EC 2.3.1.181). Catalysed by lipoyl(octanoyl) transferase 2: 139974634.
Step 2: [Glycine cleavage system H]-N6-octanoyl-L-lysine <=> Dihydrolipoylprotein. [Glycine cleavage system H]-N6-octanoyl-L-lysine + [Fe-S] cluster scaffold protein carrying a [4Fe-4S]2+ cluster + 2 S-Adenosyl-L-methionine + 2 Reduced [2Fe-2S] ferredoxin + 8 H+ <=> Dihydrolipoylprotein + [Fe-S] cluster scaffold protein + 2 Hydrogen sulfide + 4 Fe2+ + 2 L-Methionine + 2 5'-Deoxyadenosine + 2 Oxidized [2Fe-2S] ferredoxin (R12424, EC 2.8.1.8). Catalysed by lipoyl synthase: 139980342.
Step 3: Dihydrolipoylprotein <=> Enzyme N6-(dihydrolipoyl)lysine. Dihydrolipoylprotein + Lipoyl-carrier protein E2 <=> Glycine cleavage system H + Enzyme N6-(dihydrolipoyl)lysine (R12432, EC 2.3.1.204). Catalysed by lipoyltransferase 1: 139969440.

[Reaction sequence 65]
Step 1: Betaine <=> N,N-Dimethylglycine. Betaine + L-Homocysteine <=> N,N-Dimethylglycine + L-Methionine (R02821, EC 2.1.1.5). Catalysed by betaine-homocysteine S-methyltransferase: 139958528, 139962507, 139962965, 139971535, 139971536, 139971538, 139971539, 139971607, 139971611, 139979195.
Step 2: N,N-Dimethylglycine <=> Sarcosine. N,N-Dimethylglycine + Tetrahydrofolate + Electron-transferring flavoprotein <=> Sarcosine + 5,10-Methylenetetrahydrofolate + Reduced electron-transferring flavoprotein (R01565, EC 1.5.8.4). Catalysed by dimethylglycine dehydrogenase: 139979185.
Step 3: Sarcosine <=> Glycine. Sarcosine + Tetrahydrofolate + Electron-transferring flavoprotein <=> Glycine + 5,10-Methylenetetrahydrofolate + Reduced electron-transferring flavoprotein (R00611, EC 1.5.8.3). Catalysed by sarcosine dehydrogenase: 139964207.

[Reaction sequence 66]
Step 1: D-Mannose <=> D-Mannose 6-phosphate. ATP + D-Mannose <=> ADP + D-Mannose 6-phosphate (R01326, EC 2.7.1.1). Catalysed by hexokinase: 139967762.
Step 2: D-Mannose 6-phosphate <=> D-Mannose 1-phosphate (R01818, EC 5.4.2.8). Catalysed by phosphomannomutase: 139959437.
Step 3: D-Mannose 1-phosphate <=> GDP-mannose. GTP + D-Mannose 1-phosphate <=> Diphosphate + GDP-mannose (R00885, EC 2.7.7.13). Catalysed by mannose-1-phosphate guanylyltransferase: 139961763, 139964871.

[Reaction sequence 67 (genes listed for only part of it)]
Step 1: Putrescine <=> N-Acetylputrescine. Reaction R01156.
Step 2: N-Acetylputrescine <=> N4-Acetylaminobutanal. N-Acetylputrescine + H2O + Oxygen <=> N4-Acetylaminobutanal + Ammonia + Hydrogen peroxide (R04025, EC 1.4.3.4). Catalysed by monoamine oxidase: 139959739, 139960017, 139963716, 139963841, 139963897.
Step 3: N4-Acetylaminobutanal <=> 4-Acetamidobutanoate. N4-Acetylaminobutanal + NAD+ + H2O <=> 4-Acetamidobutanoate + NADH + H+ (R05050, EC 1.2.1.3). Catalysed by aldehyde dehydrogenase (NAD+): 139960405, 139960406, 139969724, 139982342, 139982429, 139982793; aldehyde dehydrogenase family 9 member A1: 139963390, 139963556; aldehyde dehydrogenase family 7 member A1: 139978666.
Step 4: 4-Acetamidobutanoate <=> 4-Aminobutanoate. Reaction R01987.

[Reaction sequence 68]
Step 1: N-Acylsphingosine <=> Glucosylceramide. UDP-glucose + N-Acylsphingosine <=> UDP + Glucosylceramide (R01497, EC 2.4.1.80). Catalysed by ceramide glucosyltransferase: 139974904.
Step 2: Glucosylceramide <=> Lactosylceramide. Glucosylceramide + UDP-alpha-D-galactose <=> Lactosylceramide + UDP (R03354, EC 2.4.1.274). Catalysed by beta-1,4-galactosyltransferase 6: 139961924; beta-1,4-galactosyltransferase 5: 139959777, 139965605.

[Reaction sequence 69]
Step 1: 7-Dehydrocholesterol <=> Vitamin D3. 7-Dehydrocholesterol + hn <=> Vitamin D3 (R03311). Non-enzymatic.
Step 2: Vitamin D3 <=> Calcidiol. Calcidiol + [Oxidized NADPH---hemoprotein reductase] + H2O <=> Vitamin D3 + [Reduced NADPH---hemoprotein reductase] + Oxygen (R03611, EC 1.14.14.24). Catalysed by vitamin D 25-hydroxylase: 139969846.
Step 3: Calcidiol <=> Calcitriol. Calcidiol + 2 Reduced adrenal ferredoxin + 2 H+ + Oxygen <=> Calcitriol + Oxidized adrenal ferredoxin + H2O (R03610, EC 1.14.15.18). Catalysed by calcidiol 1-monooxygenase (25-hydroxyvitamin D3 1alpha-hydroxylase): 139958855.

[Reaction sequence 70]
Step 1: Sphingosine <=> Sphingosine 1-phosphate. Sphingosine + ATP <=> Sphingosine 1-phosphate + ADP (R01926, EC 2.7.1.91). Catalysed by sphingosine kinase: 139960183.
Step 2: Sphingosine 1-phosphate <=> Ethanolamine phosphate. Sphingosine 1-phosphate <=> Ethanolamine phosphate + Hexadecenal (R06516, EC 4.1.2.27). Catalysed by sphinganine-1-phosphate aldolase: 139969109, 139980621.

[Reaction sequence 71]
Step 1: Starch <=> D-Glucose 1-phosphate. Starch + Orthophosphate <=> Amylose + D-Glucose 1-phosphate (R02111, EC 2.4.1.1). Catalysed by glycogen phosphorylase: 139971492; glycogen debranching enzyme: 139977022.
Step 2: D-Glucose 1-phosphate <=> D-Glucose 6-phosphate (R08639, EC 5.4.2.2). Catalysed by phosphoglucomutase: 139973983.

[Reaction sequence 72]
Step 1: GDP-mannose <=> GDP-4-dehydro-6-deoxy-D-mannose. GDP-mannose <=> GDP-4-dehydro-6-deoxy-D-mannose + H2O (R00888, EC 4.2.1.47). Catalysed by GDPmannose 4,6-dehydratase: 139961497.
Step 2: GDP-4-dehydro-6-deoxy-D-mannose <=> GDP-L-fucose. GDP-L-fucose + NADP+ <=> GDP-4-dehydro-6-deoxy-D-mannose + NADPH + H+ (R05692, EC 1.1.1.271). Catalysed by GDP-L-fucose synthase: 139966885.

[Reaction sequence 73]
Step 1: L-Fucose <=> L-Fucose 1-phosphate. ATP + L-Fucose <=> ADP + L-Fucose 1-phosphate (R03161, EC 2.7.1.52). Catalysed by fucokinase: 139965506.
Step 2: L-Fucose 1-phosphate <=> GDP-L-fucose. GTP + L-Fucose 1-phosphate <=> Diphosphate + GDP-L-fucose (R01951, EC 2.7.7.30). Catalysed by fucose-1-phosphate guanylyltransferase: 139979356.

[Reaction sequence 74 (genes listed for only part of it)]
Step 1: trans,trans-Farnesyl diphosphate <=> Presqualene diphosphate. 2 trans,trans-Farnesyl diphosphate <=> Diphosphate + Presqualene diphosphate (R00702, EC 2.5.1.21). Catalysed by farnesyl-diphosphate farnesyltransferase: 139984615.
Step 2: Presqualene diphosphate <=> Squalene. Presqualene diphosphate + NADPH + H+ <=> Diphosphate + Squalene + NADP+ (R02872, EC 2.5.1.21). Catalysed by farnesyl-diphosphate farnesyltransferase: 139984615.
Step 3: Squalene <=> (S)-2,3-Epoxysqualene. Squalene + Oxygen + [Reduced NADPH---hemoprotein reductase] <=> (S)-2,3-Epoxysqualene + [Oxidized NADPH---hemoprotein reductase] + H2O (R02874, EC 1.14.14.17). Catalysed by squalene monooxygenase: 139974430.
Step 4: (S)-2,3-Epoxysqualene <=> Lanosterol (R03199, EC 5.4.99.7). Catalysed by lanosterol synthase: 139958647, 139958648.
Step 5: Lanosterol <=> 4,4-Dimethyl-5alpha-cholesta-8,14,24-trien-3beta-ol. Reaction R05640.
Step 6: 4,4-Dimethyl-5alpha-cholesta-8,14,24-trien-3beta-ol <=> 14-Demethyllanosterol. 14-Demethyllanosterol + NADP+ <=> 4,4-Dimethyl-5alpha-cholesta-8,14,24-trien-3beta-ol + NADPH + H+ (R05639, EC 1.3.1.70). Catalysed by Delta14-sterol reductase (lamin-B receptor): 139970758.
Step 7: 14-Demethyllanosterol <=> 4alpha-Methylzymosterol-4-carboxylate. 14-Demethyllanosterol + 6 Ferrocytochrome b5 + 3 Oxygen + 6 H+ <=> 4alpha-Methylzymosterol-4-carboxylate + 6 Ferricytochrome b5 + 4 H2O (R07509, EC 1.14.18.9). Catalysed by methylsterol monooxygenase: 139966214.
Step 8: 4alpha-Methylzymosterol-4-carboxylate <=> 3-Keto-4-methylzymosterol. 4alpha-Methylzymosterol-4-carboxylate + NADP+ <=> 3-Keto-4-methylzymosterol + NADPH + H+ + CO2 (R07494, EC 1.1.1.170). Catalysed by sterol-4alpha-carboxylate 3-dehydrogenase (decarboxylating): 139979723.
Step 9: 3-Keto-4-methylzymosterol <=> 4alpha-Methylzymosterol. 3-Keto-4-methylzymosterol + NADPH + H+ <=> 4alpha-Methylzymosterol + NADP+ (R07495, EC 1.1.1.270). Catalysed by 17beta-estradiol 17-dehydrogenase / 3beta-hydroxysteroid 3-dehydrogenase: 139963516, 139964100, 139964318.
Step 10: 4alpha-Methylzymosterol <=> 4alpha-Carboxy-5alpha-cholesta-8,24-dien-3beta-ol. 4alpha-Methylzymosterol + 6 Ferrocytochrome b5 + 3 Oxygen + 6 H+ <=> 4alpha-Carboxy-5alpha-cholesta-8,24-dien-3beta-ol + 6 Ferricytochrome b5 + 4 H2O (R12403, EC 1.14.18.9). Catalysed by methylsterol monooxygenase: 139966214.
Step 11: 4alpha-Carboxy-5alpha-cholesta-8,24-dien-3beta-ol <=> Zymosterone. 4alpha-Carboxy-5alpha-cholesta-8,24-dien-3beta-ol + NADP+ <=> Zymosterone + NADPH + H+ + CO2 (R12404, EC 1.1.1.170). Catalysed by sterol-4alpha-carboxylate 3-dehydrogenase (decarboxylating): 139979723.
Step 12: Zymosterone <=> Zymosterol. Zymosterone + NADPH + H+ <=> Zymosterol + NADP+ (R12405, EC 1.1.1.270). Catalysed by 17beta-estradiol 17-dehydrogenase / 3beta-hydroxysteroid 3-dehydrogenase: 139963516, 139964100, 139964318.
Step 13: Zymosterol <=> 5alpha-Cholest-8-en-3beta-ol. Zymosterol + NADPH + H+ <=> 5alpha-Cholest-8-en-3beta-ol + NADP+ (R07498, EC 1.3.1.72). Catalysed by Delta24-sterol reductase: 139981856, 139981892.
Step 14: 5alpha-Cholest-8-en-3beta-ol <=> Lathosterol. Lathosterol <=> 5alpha-Cholest-8-en-3beta-ol (R03353, EC 5.3.3.5). Catalysed by cholestenol Delta-isomerase: 139961609.
Step 15: Lathosterol <=> 7-Dehydrocholesterol. Lathosterol + 2 Ferrocytochrome b5 + Oxygen + 2 H+ <=> 7-Dehydrocholesterol + 2 Ferricytochrome b5 + 2 H2O (R07215, EC 1.14.19.20). Catalysed by Delta7-sterol 5-desaturase: 139965306, 139965314.
Step 16: 7-Dehydrocholesterol <=> Cholesterol. Reaction R01451 or R01456.

[Reaction sequence 75 (genes listed for only part of it)]
Step 1: D-Ribulose 1,5-bisphosphate <=> 2-Phosphoglycolate + 3-Phospho-D-glycerate. Reaction R03140.
Step 2: 2-Phosphoglycolate <=> Glycolate. 2-Phosphoglycolate + H2O <=> Glycolate + Orthophosphate (R01334, EC 3.1.3.18). Catalysed by phosphoglycolate phosphatase: 139969663, 139969832.
Step 3: Glycolate + Oxygen <=> Glyoxylate + Hydrogen peroxide (R00475, EC 1.1.3.15). Catalysed by (S)-2-hydroxy-acid oxidase: 139961206, 139961208, 139962432, 139962753, 139962754, 139962944, 139963065, 139963168, 139965318, 139965338, 139966627, 139966954, 139968071, 139969606, 139970637, 139970957, 139974036.
Step 4: Hydrogen peroxide => Oxygen. 2 Hydrogen peroxide <=> Oxygen + 2 H2O (R00009, EC 1.11.1.6). Catalysed by catalase: 139965782.
Step 5: From the product of step 3: Glyoxylate + L-Glutamate <=> 2-Oxoglutarate + Glycine. Glycine + 2-Oxoglutarate <=> Glyoxylate + L-Glutamate (R00372, EC 2.6.1.44). Catalysed by alanine-glyoxylate transaminase / (R)-3-amino-2-methylpropionate-pyruvate transaminase: 139959343, 139965034; alanine-glyoxylate transaminase / serine-glyoxylate transaminase / serine-pyruvate transaminase: 139975588.
  Alternative to step 5: Glyoxylate <=> Glycine. L-Alanine + Glyoxylate <=> Pyruvate + Glycine (R00369, EC 2.6.1.44). Catalysed by alanine-glyoxylate transaminase / (R)-3-amino-2-methylpropionate-pyruvate transaminase: 139959343, 139965034; alanine-glyoxylate transaminase / serine-glyoxylate transaminase / serine-pyruvate transaminase: 139975588.
Step 6: Glycine <=> L-Serine. Reaction R00945 (139960024, 139966592), as in step 1 of reaction sequence 26.
Step 7: L-Serine + Glyoxylate <=> Hydroxypyruvate + Glycine (R00588, EC 2.6.1.45). Catalysed by alanine-glyoxylate transaminase / serine-glyoxylate transaminase / serine-pyruvate transaminase: 139975588.
Step 8: Hydroxypyruvate <=> D-Glycerate. D-Glycerate + NAD+ <=> Hydroxypyruvate + NADH + H+ (R01388, EC 1.1.1.81). Catalysed by glyoxylate/hydroxypyruvate reductase: 139969027. Alternatively: D-Glycerate + NADP+ <=> Hydroxypyruvate + NADPH + H+ (R01392, EC 1.1.1.79, 1.1.1.81). Catalysed by glyoxylate/hydroxypyruvate reductase: 139969027.
Step 9: D-Glycerate <=> 3-Phospho-D-glycerate. Reaction R01514.
Step 10: From the product of step 7: Glycine <=> Ammonia. Reaction R01221 (139956782, 139961941, 139960821, 139965353), as in step 4 of reaction sequence 40.

[Reaction sequence 76 (genes listed for only part of it)]
Step 1: Dolichyl phosphate D-mannose + [Protein]-L-serine <=> (Man)1 (Ser/Thr)1. Dolichyl phosphate D-mannose + [Protein]-L-serine <=> Dolichyl phosphate + G13027 (R07620, EC 2.4.1.109). Catalysed by dolichyl-phosphate-mannose-protein mannosyltransferase: 139964032, 139970514.
Step 2: (Man)1 (Ser/Thr)1 <=> (GlcNAc)1 (Man)1 (Ser/Thr)1. UDP-N-acetyl-D-glucosamine + G13027 <=> UDP + G13087 (R11407, EC 2.4.1.312). Catalysed by protein O-mannose beta-1,4-N-acetylglucosaminyltransferase: 139959174, 139960641, 139964059, 139965135, 139970273, 139971742, 139972933.
Step 3: (GlcNAc)1 (Man)1 (Ser/Thr)1 <=> O-mannose core M3. G13087 + UDP-N-acetyl-D-galactosamine <=> O-mannose core M3 + UDP (R12292, EC 2.4.1.313). Catalysed by beta-1,3-N-acetylgalactosaminyltransferase 2: 139971299.
Step 4: O-mannose core M3 <=> Phospho-core M3. Reaction R12293.
Step 5: New starting compound: CTP + D-Ribitol 5-phosphate <=> CDP-ribitol. CTP + D-Ribitol 5-phosphate <=> Diphosphate + CDP-ribitol (R02921, EC 2.7.7.40). Catalysed by D-ribitol-5-phosphate cytidylyltransferase: 139966893.
Step 6: CDP-ribitol + Phospho-core M3 <=> (GalNAc)1 (GlcNAc)1 (Man)1 (Rib-ol)1 (P)2 (Ser/Thr)1. Phospho-core M3 + CDP-ribitol <=> G13093 + CMP (R12294, EC 2.7.8.-). Catalysed by fukutin: 139978717, 139978759, 139979136.
Step 7: (GalNAc)1 (GlcNAc)1 (Man)1 (Rib-ol)1 (P)2 (Ser/Thr)1 <=> (GalNAc)1 (GlcNAc)1 (Man)1 (Rib-ol)2 (P)3 (Ser/Thr)1. Reaction R12295.
Step 8: (GalNAc)1 (GlcNAc)1 (Man)1 (Rib-ol)2 (P)3 (Ser/Thr)1 <=> (GalNAc)1 (GlcNAc)1 (Man)1 (Rib-ol)2 (Xyl)1 (P)3 (Ser/Thr)1. UDP-D-xylose + G13094 <=> UDP + G13095 (R12244, EC 2.4.2.61). Catalysed by alpha-dystroglycan beta1,4-xylosyltransferase: 139962160.
Step 9: (GalNAc)1 (GlcNAc)1 (Man)1 (Rib-ol)2 (Xyl)1 (P)3 (Ser/Thr)1 <=> (GalNAc)1 (GlcA)1 (GlcNAc)1 (Man)1 (Rib-ol)2 (Xyl)1 (P)3 (Ser/Thr)1. G13095 + UDP-D-glucuronate <=> G13096 + UDP (R12296, EC 2.4.1.-). Catalysed by beta-1,4-glucuronyltransferase 1: 139971378, 139973847, 139975982, 139975983.
Step 10: (GalNAc)1 (GlcA)1 (GlcNAc)1 (Man)1 (Rib-ol)2 (Xyl)1 (P)3 (Ser/Thr)1 <=> (GalNAc)1 (GlcA)1 (GlcNAc)1 (Man)1 (Rib-ol)2 (Xyl)2 (P)3 (Ser/Thr)1. G13096 + UDP-D-xylose <=> G13097 + UDP (R12297, EC 2.4.2.-). Catalysed by glycosyltransferase-like protein LARGE: 139969619.
Step 11: (GalNAc)1 (GlcA)1 (GlcNAc)1 (Man)1 (Rib-ol)2 (Xyl)2 (P)3 (Ser/Thr)1 <=> (GalNAc)1 (GlcA)2 (GlcNAc)1 (Man)1 (Rib-ol)2 (Xyl)2 (P)3 (Ser/Thr)1. G13097 + UDP-D-glucuronate <=> G13098 + UDP (R12298, EC 2.4.1.-). Catalysed by glycosyltransferase-like protein LARGE: 139969619.

[Reaction sequence 77 (genes listed for only part of it)]
Step 1: GTP <=> Formamidopyrimidine nucleoside triphosphate. Reaction R00428 (139975514), as in step 1 of reaction sequence 22.
Step 2: Formamidopyrimidine nucleoside triphosphate <=> 2,5-Diaminopyrimidine nucleoside triphosphate. Reaction R05046 (139975514), as in step 2 of reaction sequence 22.
Step 3: 2,5-Diaminopyrimidine nucleoside triphosphate <=> 2,5-Diamino-6-(5'-triphosphoryl-3',4'-trihydroxy-2'-oxopentyl)-amino-4-oxopyrimidine. Reaction R05048 (139975514), as in step 3 of reaction sequence 22.
Step 4: 2,5-Diamino-6-(5'-triphosphoryl-3',4'-trihydroxy-2'-oxopentyl)-amino-4-oxopyrimidine <=> 7,8-Dihydroneopterin 3'-triphosphate. Reaction R04639 (139975514), as in step 4 of reaction sequence 22.
Step 5: 7,8-Dihydroneopterin 3'-triphosphate <=> Dihydroneopterin phosphate. Reaction R04638.
Step 6: Dihydroneopterin phosphate <=> 7,8-Dihydroneopterin. Reaction R04621.
  Alternative to steps 5-6: 7,8-Dihydroneopterin 3'-triphosphate <=> 7,8-Dihydroneopterin. 7,8-Dihydroneopterin 3'-triphosphate + 3 H2O <=> 7,8-Dihydroneopterin + 3 Orthophosphate (R04620, EC 3.1.3.1). Catalysed by alkaline phosphatase: 139965822, 139975886, 139975893, 139975981, 139976087.
Step 7: 7,8-Dihydroneopterin <=> 6-(Hydroxymethyl)-7,8-dihydropterin. Reaction R03504.
Step 8: 6-(Hydroxymethyl)-7,8-dihydropterin <=> 6-Hydroxymethyl-7,8-dihydropterin diphosphate. Reaction R03503.
Step 9: From the product of step 7: 6-(Hydroxymethyl)-7,8-dihydropterin <=> Dihydropteroate. Reaction R03066.
Step 10: From the product of step 8: 6-Hydroxymethyl-7,8-dihydropterin diphosphate <=> Dihydropteroate. Reaction R03067.
Step 11: Dihydropteroate <=> Dihydrofolate. ATP + Dihydropteroate + L-Glutamate <=> ADP + Orthophosphate + Dihydrofolate (R02237, EC 6.3.2.17). Catalysed by folylpolyglutamate synthase: 139963533, 139963671.

The pathway described above: Metabolic pathways - Apostichopus japonicus (Japanese sea cucumber)
KEGG pathway ajj01100
